Glutathione metabolism in Escherichia coli KTE15
Subsystem of AGORA2 Escherichia coli KTE15, a genome-scale metabolic model of Escherichia coli KTE15, version 2.01. It holds 12 reactions and 23 genes.

1. Alanyl Aminopeptidase (Cys-Gly), EC 3.4.11.1, 3.4.11.2, 3.4.11.23, 3.4.13.-, 3.4.13.18
   L-cysteinylglycine + H2O => L-cysteine + Glycine  (cytosol)
   Genes: (WP_001018194.1 or WCU_RS00175) or WCU_RS01910 or WCU_RS13090 or WCU_RS20625 or WCU_RS23870 or WCU_RS21150 or (WP_000133524.1 or WCU_RS12495) or (WCU_RS01390 or WCU_RS21150)

2. Gamma-Glutamylcysteine Synthetase, EC 6.3.2.2
   ATP + L-cysteine + L-glutamate => ADP + gamma-L-Glutamyl-L-cysteine + H+ + phosphate  (cytosol)
   Genes: WP_001130668.1 or WCU_RS11660 or WP_001518840.1

3. Glutathione Synthetase, EC 6.3.2.3
   ATP + gamma-L-Glutamyl-L-cysteine + Glycine => ADP + Reduced glutathione + H+ + phosphate  (cytosol)
   Genes: WCU_RS10350 or WP_000593259.1

4. Glutathione: 15-HPETE oxidoreductase
   15(S)-HPETE(1-) + 2 Reduced glutathione <=> Oxidized glutathione + H2O + (15S)-15-Hydroxy-5,8,11-cis-13-trans-eicosatetraenoate  (cytosol)
   Genes: WCU_RS16670 or WP_001154183.1

5. glutathione disulfide reductase, EC 1.8.1.7
   2 Reduced glutathione + NADP+ <=> Oxidized glutathione + H+ + NADPH  (cytosol)
   Genes: WCU_RS06695

6. Glutathione Peroxidase, EC 1.11.1.9
   2 Reduced glutathione + Hydrogen peroxide => Oxidized glutathione + 2 H2O  (cytosol)
   Genes: (WP_001154183.1 or WCU_RS16670) or (WCU_RS16670 or WP_001154183.1)

7. Glutathione:poly(4-glutamyl-cysteinyl)glycine 4-glutamylcysteinyltransferase
   (gamma-Glutamylcysteine)n-glycine + Reduced glutathione <=> [Glu(-Cys)]n+1-Gly + Glycine  (cytosol)
   Genes: WP_000595139.1

8. 5-Oxoproline Amidohydrolase (ATP-Hydrolysing) (Ir), EC 3.5.2.9
   5-oxoprolinate + ATP + 2 H2O => ADP + L-glutamate + H+ + phosphate  (cytosol)
   Genes: WCU_RS10395 or WP_000105562.1

9. (5-Glutamyl)-peptide:amino-acid 5-glutamyltransferase, EC 2.3.2.2
   L-3-Cyanoalanine + L-glutamate + H+ <=> gamma-Glutamyl-beta-cyanoalanine + H2O  (cytosol)
   Genes: WCU_RS06965

10. (5-Glutamyl)-peptide:amino-acid 5-glutamyltransferase, EC 2.3.2.2
   L-3-Cyanoalanine + L-glutamate + 2 H+ => gamma-Glutamyl-3-aminopropiononitrile + CO2 + H2O  (cytosol)
   Genes: WCU_RS06965

11. Gamma-glutamyltransferase, EC 2.3.2.2
   L-cysteinylglycine + L-glutamate => Reduced glutathione + H2O  (cytosol)
   Genes: WCU_RS06965

12. trypanothione:hydroperoxide oxidoreductase
   N1,N8-Bis(glutathionyl)spermidine + Hydroperoxide <=> H2O + ROH + Trypanothione disulfide  (cytosol)
   Genes: WP_001068682.1